# Biosynthesis of cofactors - Photobacterium profundum (part 1 of 2)
KEGG pathway ppr01240
Organism: Photobacterium profundum (Prokaryotes > Bacteria > other Gammaproteobacteria > Photobacterium)
Genes are placed on KEGG's reference pathway by orthology. The organism may not use every step.
Class: Pathway map

[Heme biosynthesis, plants and bacteria, glutamate => heme (module M00121, complete in this genome)]
(1) L-Glutamate => L-Glutamyl-tRNA(Glu). tRNA(Glu) + L-Glutamate + ATP <=> L-Glutamyl-tRNA(Glu) + Diphosphate + AMP (R05578, EC 6.1.1.17). Catalysed by glutamyl-tRNA synthetase: PBPRA0874.
(2) L-Glutamyl-tRNA(Glu) => (S)-4-Amino-5-oxopentanoate. L-Glutamyl-tRNA(Glu) + NADPH + H+ <=> (S)-4-Amino-5-oxopentanoate + tRNA(Glu) + NADP+ (R04109, EC 1.2.1.70). Catalysed by glutamyl-tRNA reductase: PBPRA2846.
(3) (S)-4-Amino-5-oxopentanoate => 5-Aminolevulinate. 5-Aminolevulinate <=> (S)-4-Amino-5-oxopentanoate (R02272, EC 5.4.3.8). Catalysed by glutamate-1-semialdehyde 2,1-aminomutase: HEML (PBPRA0529).
(4) 5-Aminolevulinate => Porphobilinogen. 2 5-Aminolevulinate <=> Porphobilinogen + 2 H2O (R00036, EC 4.2.1.24). Catalysed by porphobilinogen synthase: HEMB (PBPRA0123).
(5) Porphobilinogen => Hydroxymethylbilane. 4 Porphobilinogen + H2O <=> Hydroxymethylbilane + 4 Ammonia (R00084, EC 2.5.1.61). Catalysed by hydroxymethylbilane synthase: HEMC (PBPRA3527), S3879 (PBPRA3528).
(6) Hydroxymethylbilane => Uroporphyrinogen III. Hydroxymethylbilane <=> Uroporphyrinogen III + H2O (R03165, EC 4.2.1.75). Catalysed by uroporphyrinogen-III synthase: T3360 (PBPRA3529).
(7) Uroporphyrinogen III => Coproporphyrinogen III. Uroporphyrinogen III <=> Coproporphyrinogen III + 4 CO2 (R03197, EC 4.1.1.37). Catalysed by uroporphyrinogen decarboxylase: S3666 (PBPRA3428).
(8) Coproporphyrinogen III => Protoporphyrinogen IX. Coproporphyrinogen III + Oxygen <=> Protoporphyrinogen IX + 2 CO2 + 2 H2O (R03220, EC 1.3.3.3). Catalysed by coproporphyrinogen III oxidase: SF2489 (PBPRA3572). Alternatively: Coproporphyrinogen III + 2 S-Adenosyl-L-methionine <=> Protoporphyrinogen IX + 2 CO2 + 2 L-Methionine + 2 5'-Deoxyadenosine (R06895, EC 1.3.98.3). Catalysed by oxygen-independent coproporphyrinogen III oxidase: Z5403 (PBPRA3497).
(9) Protoporphyrinogen IX => Protoporphyrin. Protoporphyrinogen IX + 3 Quinone <=> Protoporphyrin + 3 Hydroquinone (R09489, EC 1.3.5.3). Catalysed by menaquinone-dependent protoporphyrinogen oxidase: STY3573 (PBPRA0067).
(10) Protoporphyrin => Heme. Protoporphyrin + Fe2+ <=> Heme + 2 H+ (R00310, EC 4.98.1.1). Catalysed by protoporphyrin/coproporphyrin ferrochelatase: PBPRA1025.

[Cobalamin biosynthesis, cobyrinate a,c-diamide => cobalamin (module M00122, complete in this genome)]
(1) Cob(II)yrinate a,c diamide => Adenosyl cobyrinate a,c diamide. 2 ATP + 2 Cob(II)yrinate a,c diamide + [Reduced NADPH---hemoprotein reductase] <=> 2 Triphosphate + 2 Adenosyl cobyrinate a,c diamide + [Oxidized NADPH---hemoprotein reductase] (R12184, EC 2.5.1.17). Catalysed by cob(I)alamin adenosyltransferase: SO1039 (PBPRA1180).
(2) Adenosyl cobyrinate a,c diamide => Adenosyl cobyrinate hexaamide. Adenosyl cobyrinate a,c diamide + 4 L-Glutamine + 4 ATP + 4 H2O <=> Adenosyl cobyrinate hexaamide + 4 L-Glutamate + 4 Orthophosphate + 4 ADP (R05225, EC 6.3.5.10). Catalysed by adenosylcobyric acid synthase: RS02759 (PBPRB0991).
(3) Adenosyl cobyrinate hexaamide => Adenosyl cobinamide. ATP + Adenosyl cobyrinate hexaamide + (R)-1-Aminopropan-2-ol <=> ADP + Orthophosphate + Adenosyl cobinamide (R07302, EC 6.3.1.10). Catalysed by adenosylcobinamide-phosphate synthase: VV0634 (PBPRA0537).
(4) Adenosyl cobinamide => Adenosyl cobinamide phosphate. Adenosyl cobinamide + ATP <=> Adenosyl cobinamide phosphate + ADP (R05221, EC 2.7.1.156). Catalysed by adenosylcobinamide kinase / adenosylcobinamide-phosphate guanylyltransferase: COBU (PBPRB0995). Alternatively: Adenosyl cobinamide + GTP <=> Adenosyl cobinamide phosphate + GDP (R06558, EC 2.7.1.156). Catalysed by adenosylcobinamide kinase / adenosylcobinamide-phosphate guanylyltransferase: COBU.
- Alternative to steps 3-4: Adenosyl cobyrinate hexaamide => Adenosyl cobinamide phosphate. Adenosyl cobyrinate hexaamide + D-1-Aminopropan-2-ol O-phosphate + ATP <=> Adenosyl cobinamide phosphate + ADP + Orthophosphate (R06529, EC 6.3.1.10). Catalysed by adenosylcobinamide-phosphate synthase: VV0634.
(5) Adenosyl cobinamide phosphate => Adenosine-GDP-cobinamide. Adenosyl cobinamide phosphate + GTP <=> Adenosine-GDP-cobinamide + Diphosphate (R05222, EC 2.7.7.62). Catalysed by adenosylcobinamide kinase / adenosylcobinamide-phosphate guanylyltransferase: COBU.
(6) New starting compound: Dimethylbenzimidazole => N1-(5-Phospho-alpha-D-ribosyl)-5,6-dimethylbenzimidazole. Nicotinate D-ribonucleotide + Dimethylbenzimidazole <=> Nicotinate + N1-(5-Phospho-alpha-D-ribosyl)-5,6-dimethylbenzimidazole + H+ (R04148, EC 2.4.2.21). Catalysed by nicotinate-nucleotide--dimethylbenzimidazole phosphoribosyltransferase: VV1474 (PBPRA1182).
(7) N1-(5-Phospho-alpha-D-ribosyl)-5,6-dimethylbenzimidazole => alpha-Ribazole. N1-(5-Phospho-alpha-D-ribosyl)-5,6-dimethylbenzimidazole + H2O <=> alpha-Ribazole + Orthophosphate (R04594, EC 3.1.3.73). Catalysed by alpha-ribazole phosphatase: XAC3185 (PBPRB0994).
(8) Adenosine-GDP-cobinamide + alpha-Ribazole => Cobamide coenzyme. Cobamide coenzyme + GMP <=> Adenosine-GDP-cobinamide + alpha-Ribazole (R05223, EC 2.7.8.26). Catalysed by adenosylcobinamide-GDP ribazoletransferase: VV1475 (PBPRA1181).

[Riboflavin biosynthesis, plants and bacteria, GTP => riboflavin/FMN/FAD (module M00125, complete in this genome)]
(1) GTP => 2,5-Diamino-6-(5-phospho-D-ribosylamino)pyrimidin-4(3H)-one. GTP + 4 H2O <=> Formate + 2,5-Diamino-6-(5-phospho-D-ribosylamino)pyrimidin-4(3H)-one + 2 Orthophosphate (R00425, EC 3.5.4.25). Catalysed by GTP cyclohydrolase II: SCO2687 (PBPRA1519), PLU2474 (PBPRA1520), VPA0006 (PBPRB1461); 3,4-dihydroxy 2-butanone 4-phosphate synthase / GTP cyclohydrolase II: SO3467 (PBPRA0799).
(2) 2,5-Diamino-6-(5-phospho-D-ribosylamino)pyrimidin-4(3H)-one => 5-Amino-6-(5'-phosphoribosylamino)uracil. 2,5-Diamino-6-(5-phospho-D-ribosylamino)pyrimidin-4(3H)-one + H2O <=> 5-Amino-6-(5'-phosphoribosylamino)uracil + Ammonia (R03459, EC 3.5.4.26). Catalysed by diaminohydroxyphosphoribosylaminopyrimidine deaminase / 5-amino-6-(5-phosphoribosylamino)uracil reductase: STY0455 (PBPRA0797).
(3) 5-Amino-6-(5'-phosphoribosylamino)uracil => 5-Amino-6-(5'-phospho-D-ribitylamino)uracil. 5-Amino-6-(5'-phospho-D-ribitylamino)uracil + NADP+ <=> 5-Amino-6-(5'-phosphoribosylamino)uracil + NADPH + H+ (R03458, EC 1.1.1.193). Catalysed by diaminohydroxyphosphoribosylaminopyrimidine deaminase / 5-amino-6-(5-phosphoribosylamino)uracil reductase: STY0455.
(4) 5-Amino-6-(5'-phospho-D-ribitylamino)uracil => 5-Amino-6-(1-D-ribitylamino)uracil. 5-Amino-6-(5'-phospho-D-ribitylamino)uracil + H2O <=> 5-Amino-6-(1-D-ribitylamino)uracil + Orthophosphate (R07280, EC 3.1.3.104). Catalysed by FMN hydrolase / 5-amino-6-(5-phospho-D-ribitylamino)uracil phosphatase: STM3950 (PBPRA3519).
(5) New starting compound: D-Ribulose 5-phosphate => L-3,4-Dihydroxybutan-2-one 4-phosphate. D-Ribulose 5-phosphate <=> L-3,4-Dihydroxybutan-2-one 4-phosphate + Formate (R07281, EC 4.1.99.12). Catalysed by 3,4-dihydroxy 2-butanone 4-phosphate synthase: PBPRB0898; 3,4-dihydroxy 2-butanone 4-phosphate synthase / GTP cyclohydrolase II: SO3467.
(6) 5-Amino-6-(1-D-ribitylamino)uracil + L-3,4-Dihydroxybutan-2-one 4-phosphate => 6,7-Dimethyl-8-(D-ribityl)lumazine. 5-Amino-6-(1-D-ribitylamino)uracil + L-3,4-Dihydroxybutan-2-one 4-phosphate <=> 6,7-Dimethyl-8-(D-ribityl)lumazine + 2 H2O + Orthophosphate (R04457, EC 2.5.1.78). Catalysed by 6,7-dimethyl-8-ribityllumazine synthase: SO3466 (PBPRA0800).
(7) 6,7-Dimethyl-8-(D-ribityl)lumazine => Riboflavin. 2 6,7-Dimethyl-8-(D-ribityl)lumazine <=> Riboflavin + 5-Amino-6-(1-D-ribitylamino)uracil (R00066, EC 2.5.1.9). Catalysed by riboflavin synthase: PSPTO069 (PBPRA0798), RIBE (PBPRA2176).
(8) Riboflavin => FMN. ATP + Riboflavin <=> ADP + FMN (R00549, EC 2.7.1.26). Catalysed by riboflavin kinase / FMN adenylyltransferase: SO3533 (PBPRA0590).
(9) FMN => FAD. ATP + FMN <=> Diphosphate + FAD (R00161, EC 2.7.7.2). Catalysed by riboflavin kinase / FMN adenylyltransferase: SO3533.

[Menaquinone biosynthesis, chorismate (+ polyprenyl-PP) => menaquinol (module M00116, complete in this genome)]
(1) Chorismate <=> Isochorismate (R01717, EC 5.4.4.2). Catalysed by menaquinone-specific isochorismate synthase: PLU3074 (PBPRA2625).
(2) Isochorismate => 2-Succinyl-5-enolpyruvyl-6-hydroxy-3-cyclohexene-1-carboxylate. Isochorismate + 2-Oxoglutarate <=> 2-Succinyl-5-enolpyruvyl-6-hydroxy-3-cyclohexene-1-carboxylate + CO2 (R08165, EC 2.2.1.9). Catalysed by 2-succinyl-5-enolpyruvyl-6-hydroxy-3-cyclohexene-1-carboxylate synthase: C2808 (PBPRA2624).
(3) 2-Succinyl-5-enolpyruvyl-6-hydroxy-3-cyclohexene-1-carboxylate => (1R,6R)-6-Hydroxy-2-succinylcyclohexa-2,4-diene-1-carboxylate. 2-Succinyl-5-enolpyruvyl-6-hydroxy-3-cyclohexene-1-carboxylate <=> (1R,6R)-6-Hydroxy-2-succinylcyclohexa-2,4-diene-1-carboxylate + Pyruvate (R08166, EC 4.2.99.20). Catalysed by 2-succinyl-6-hydroxy-2,4-cyclohexadiene-1-carboxylate synthase: STM2308 (PBPRA2623).
(4) (1R,6R)-6-Hydroxy-2-succinylcyclohexa-2,4-diene-1-carboxylate => 2-Succinylbenzoate. 2-Succinylbenzoate + H2O <=> (1R,6R)-6-Hydroxy-2-succinylcyclohexa-2,4-diene-1-carboxylate (R04031, EC 4.2.1.113). Catalysed by o-succinylbenzoate synthase: MENC (PBPRA2622).
(5) 2-Succinylbenzoate => 2-Succinylbenzoyl-CoA. ATP + 2-Succinylbenzoate + CoA <=> AMP + Diphosphate + 2-Succinylbenzoyl-CoA (R04030, EC 6.2.1.26). Catalysed by o-succinylbenzoate---CoA ligase: PLU3069 (PBPRA2621).
(6) 2-Succinylbenzoyl-CoA => 1,4-Dihydroxy-2-naphthoyl-CoA. 2-Succinylbenzoyl-CoA <=> 1,4-Dihydroxy-2-naphthoyl-CoA + H2O (R07263, EC 4.1.3.36). Catalysed by naphthoate synthase: PMM0608 (PBPRB1048), LL0729 (PBPRB1049).
(7) 1,4-Dihydroxy-2-naphthoyl-CoA => 1,4-Dihydroxy-2-naphthoate. 1,4-Dihydroxy-2-naphthoyl-CoA + H2O <=> 1,4-Dihydroxy-2-naphthoate + CoA (R07262, EC 3.1.2.28). Catalysed by 1,4-dihydroxy-2-naphthoyl-CoA hydrolase: YPO2406 (PBPRB0662).
(8) 1,4-Dihydroxy-2-naphthoate + all-trans-Polyprenyl diphosphate => Demethylmenaquinol. all-trans-Polyprenyl diphosphate + 1,4-Dihydroxy-2-naphthoate <=> Demethylmenaquinol + Diphosphate + CO2 (R10757, EC 2.5.1.74). Catalysed by 1,4-dihydroxy-2-naphthoate polyprenyltransferase: S3739 (PBPRA0252).
(9) Demethylmenaquinol => Menaquinol. Demethylmenaquinol + S-Adenosyl-L-methionine <=> Menaquinol + S-Adenosyl-L-homocysteine (R09736, EC 2.1.1.163). Catalysed by demethylmenaquinone methyltransferase / 2-methoxy-6-polyprenyl-1,4-benzoquinol methylase: UBIE (PBPRA0116).

[Ubiquinone biosynthesis, prokaryotes, chorismate (+ polyprenyl-PP) => ubiquinol (module M00117, complete in this genome)]
(1) Chorismate <=> 4-Hydroxybenzoate. 4-Hydroxybenzoate + Pyruvate <=> Chorismate (R01302, EC 4.1.3.40). Catalysed by chorismate lyase: UBIC (PBPRA0162).
(2) 4-Hydroxybenzoate + all-trans-Polyprenyl diphosphate => 4-Hydroxy-3-polyprenylbenzoate. all-trans-Polyprenyl diphosphate + 4-Hydroxybenzoate <=> 4-Hydroxy-3-polyprenylbenzoate + Diphosphate (R05000, EC 2.5.1.39). Catalysed by 4-hydroxybenzoate polyprenyltransferase: PLU4377 (PBPRA0163).
(3) 4-Hydroxy-3-polyprenylbenzoate => 2-Polyprenylphenol. 2-Polyprenylphenol + CO2 <=> 4-Hydroxy-3-polyprenylbenzoate (R04985, EC 4.1.1.98). Catalysed by 4-hydroxy-3-polyprenylbenzoate decarboxylase: VV3179 (PBPRA3538); flavin prenyltransferase: CV3337 (PBPRA0386).
(4) 2-Polyprenylphenol => 2-Polyprenyl-6-hydroxyphenol. 2-Polyprenylphenol + NADPH + H+ + Oxygen <=> 2-Polyprenyl-6-hydroxyphenol + NADP+ + H2O (R08768, EC 1.14.13.240). Catalysed by 2-polyprenylphenol 6-hydroxylase: STM3056 (PBPRA3117).
(5) 2-Polyprenyl-6-hydroxyphenol => 2-Polyprenyl-6-methoxyphenol. 2-Polyprenyl-6-hydroxyphenol + S-Adenosyl-L-methionine <=> 2-Polyprenyl-6-methoxyphenol + S-Adenosyl-L-homocysteine (R08769, EC 2.1.1.222). Catalysed by 2-polyprenyl-6-hydroxyphenyl methylase / 3-demethylubiquinone-9 3-methyltransferase: PBPRA2457.
(6) 2-Polyprenyl-6-methoxyphenol => 2-Methoxy-6-all-trans-polyprenyl-1,4-benzoquinol. 2-Polyprenyl-6-methoxyphenol + Oxygen <=> 2-Methoxy-6-all-trans-polyprenyl-1,4-benzoquinol + H2O (R12658, EC 1.14.13.-). Catalysed by 2-octaprenyl-6-methoxyphenol hydroxylase: Z4244 (PBPRA3118).
(7) 2-Methoxy-6-all-trans-polyprenyl-1,4-benzoquinol => 5-Methoxy-2-methyl-3-(all-trans-polyprenyl)benzene-1,4-diol. S-Adenosyl-L-methionine + 2-Methoxy-6-all-trans-polyprenyl-1,4-benzoquinol <=> S-Adenosyl-L-homocysteine + 5-Methoxy-2-methyl-3-(all-trans-polyprenyl)benzene-1,4-diol (R09737, EC 2.1.1.201). Catalysed by demethylmenaquinone methyltransferase / 2-methoxy-6-polyprenyl-1,4-benzoquinol methylase: UBIE.
(8) 5-Methoxy-2-methyl-3-(all-trans-polyprenyl)benzene-1,4-diol => 3-Demethylubiquinol. 5-Methoxy-2-methyl-3-(all-trans-polyprenyl)benzene-1,4-diol + Reduced acceptor + Oxygen <=> 3-Demethylubiquinol + Acceptor + H2O (R12067, EC 1.14.99.60). Catalysed by 3-demethoxyubiquinol 3-hydroxylase: STY0717 (PBPRA2876).
(9) 3-Demethylubiquinol => Ubiquinol. S-Adenosyl-L-methionine + 3-Demethylubiquinol <=> S-Adenosyl-L-homocysteine + Ubiquinol (R12657, EC 2.1.1.64). Catalysed by 2-polyprenyl-6-hydroxyphenyl methylase / 3-demethylubiquinone-9 3-methyltransferase: PBPRA2457.

[Siroheme biosynthesis, glutamyl-tRNA => siroheme (module M00846, complete in this genome)]
(1) L-Glutamyl-tRNA(Glu) => (S)-4-Amino-5-oxopentanoate. Reaction R04109 (PBPRA2846), as in step 2 of module M00121.
(2) (S)-4-Amino-5-oxopentanoate => 5-Aminolevulinate. Reaction R02272 (HEML), as in step 3 of module M00121.
(3) 5-Aminolevulinate => Porphobilinogen. Reaction R00036 (HEMB), as in step 4 of module M00121.
(4) Porphobilinogen => Hydroxymethylbilane. Reaction R00084 (HEMC, S3879), as in step 5 of module M00121.
(5) Hydroxymethylbilane => Uroporphyrinogen III. Reaction R03165 (T3360), as in step 6 of module M00121.
(6) Uroporphyrinogen III => Precorrin 2. 2 S-Adenosyl-L-methionine + Uroporphyrinogen III <=> 2 S-Adenosyl-L-homocysteine + Precorrin 2 (R03194, EC 2.1.1.107). Catalysed by uroporphyrin-III C-methyltransferase / precorrin-2 dehydrogenase / sirohydrochlorin ferrochelatase: STY4319 (PBPRA3312); uroporphyrin-III C-methyltransferase: T4028 (PBPRA1425), PP3999 (PBPRA2524); uroporphyrin-III C-methyltransferase: Z5317 (PBPRA3530).
(7) Precorrin 2 => Sirohydrochlorin. Precorrin 2 + NAD+ <=> Sirohydrochlorin + NADH + H+ (R03947, EC 1.3.1.76). Catalysed by uroporphyrin-III C-methyltransferase / precorrin-2 dehydrogenase / sirohydrochlorin ferrochelatase: STY4319; precorrin-2 dehydrogenase: COBA2 (PBPRB0870).
(8) Sirohydrochlorin => Siroheme. Siroheme + 2 H+ <=> Fe2+ + Sirohydrochlorin (R02864, EC 4.99.1.4). Catalysed by uroporphyrin-III C-methyltransferase / precorrin-2 dehydrogenase / sirohydrochlorin ferrochelatase: STY4319.

[Ubiquinone biosynthesis, O2-independent, prokaryotes, chorismate (+ polyprenyl-PP) => ubiquinol (module M00989, complete in this genome)]
(1) Chorismate <=> 4-Hydroxybenzoate. Reaction R01302 (UBIC), as in step 1 of module M00117.
(2) 4-Hydroxybenzoate + all-trans-Polyprenyl diphosphate => 4-Hydroxy-3-polyprenylbenzoate. Reaction R05000 (PLU4377), as in step 2 of module M00117.
(3) 4-Hydroxy-3-polyprenylbenzoate => 2-Polyprenylphenol. Reaction R04985 (VV3179, CV3337), as in step 3 of module M00117.
(4) 2-Polyprenylphenol => 2-Polyprenyl-6-hydroxyphenol. 2-Polyprenylphenol + Prephenate + Acceptor <=> 2-Polyprenyl-6-hydroxyphenol + Phenylpyruvate + CO2 + Reduced acceptor (R13439, EC 1.97.1.15). Catalysed by 2-(all-trans-polyprenyl)phenol 6-hydroxylase (prephenate) UbiU: STM3274 (PBPRA0619); 2-(all-trans-polyprenyl)phenol 6-hydroxylase (prephenate) UbiV: ECS4040 (PBPRA0618).
(5) 2-Polyprenyl-6-hydroxyphenol => 2-Polyprenyl-6-methoxyphenol. Reaction R08769 (PBPRA2457), as in step 5 of module M00117.
(6) 2-Polyprenyl-6-methoxyphenol => 2-Methoxy-6-all-trans-polyprenyl-1,4-benzoquinol. 2-Polyprenyl-6-methoxyphenol + Prephenate + Acceptor <=> 2-Methoxy-6-all-trans-polyprenyl-1,4-benzoquinol + Phenylpyruvate + CO2 + Reduced acceptor (R13440, EC 1.97.1.15). Catalysed by 2-(all-trans-polyprenyl)phenol 6-hydroxylase (prephenate) UbiU: STM3274; 2-(all-trans-polyprenyl)phenol 6-hydroxylase (prephenate) UbiV: ECS4040.
(7) 2-Methoxy-6-all-trans-polyprenyl-1,4-benzoquinol => 5-Methoxy-2-methyl-3-(all-trans-polyprenyl)benzene-1,4-diol. Reaction R09737 (UBIE), as in step 7 of module M00117.
(8) 5-Methoxy-2-methyl-3-(all-trans-polyprenyl)benzene-1,4-diol => 3-Demethylubiquinol. 5-Methoxy-2-methyl-3-(all-trans-polyprenyl)benzene-1,4-diol + Prephenate + Acceptor <=> 3-Demethylubiquinol + Phenylpyruvate + CO2 + Reduced acceptor (R13441, EC 1.97.1.15). Catalysed by 2-(all-trans-polyprenyl)phenol 6-hydroxylase (prephenate) UbiU: STM3274; 2-(all-trans-polyprenyl)phenol 6-hydroxylase (prephenate) UbiV: ECS4040.
(9) 3-Demethylubiquinol => Ubiquinol. Reaction R12657 (PBPRA2457), as in step 9 of module M00117.

[Tetrahydrofolate biosynthesis, GTP => THF (module M00126, complete in this genome)]
(1) GTP => Formamidopyrimidine nucleoside triphosphate. GTP + H2O <=> Formamidopyrimidine nucleoside triphosphate (R00428, EC 3.5.4.16). Catalysed by GTP cyclohydrolase IA: PBPRA2009.
(2) Formamidopyrimidine nucleoside triphosphate => 2,5-Diaminopyrimidine nucleoside triphosphate. Formamidopyrimidine nucleoside triphosphate + H2O <=> 2,5-Diaminopyrimidine nucleoside triphosphate + Formate (R05046, EC 3.5.4.16). Catalysed by GTP cyclohydrolase IA: PBPRA2009.
(3) 2,5-Diaminopyrimidine nucleoside triphosphate <=> 2,5-Diamino-6-(5'-triphosphoryl-3',4'-trihydroxy-2'-oxopentyl)-amino-4-oxopyrimidine (R05048, EC 3.5.4.16). Catalysed by GTP cyclohydrolase IA: PBPRA2009.
(4) 2,5-Diamino-6-(5'-triphosphoryl-3',4'-trihydroxy-2'-oxopentyl)-amino-4-oxopyrimidine => 7,8-Dihydroneopterin 3'-triphosphate. 7,8-Dihydroneopterin 3'-triphosphate + H2O <=> 2,5-Diamino-6-(5'-triphosphoryl-3',4'-trihydroxy-2'-oxopentyl)-amino-4-oxopyrimidine (R04639, EC 3.5.4.16). Catalysed by GTP cyclohydrolase IA: PBPRA2009.
(5) 7,8-Dihydroneopterin 3'-triphosphate => Dihydroneopterin phosphate. Reaction R04638. No gene is listed for this step.
(6) Dihydroneopterin phosphate => 7,8-Dihydroneopterin. Reaction R04621. No gene is listed for this step.
- Alternative to steps 5-6: 7,8-Dihydroneopterin 3'-triphosphate => 7,8-Dihydroneopterin. 7,8-Dihydroneopterin 3'-triphosphate + 3 H2O <=> 7,8-Dihydroneopterin + 3 Orthophosphate (R04620, EC 3.1.3.1). Catalysed by alkaline phosphatase: CSAP (PBPRB0359).
(7) 7,8-Dihydroneopterin => 6-(Hydroxymethyl)-7,8-dihydropterin. 7,8-Dihydroneopterin <=> Glycolaldehyde + 6-(Hydroxymethyl)-7,8-dihydropterin (R03504, EC 4.1.2.25). Catalysed by 7,8-dihydroneopterin aldolase/epimerase/oxygenase: Z4411 (PBPRA0436).
(8) 6-(Hydroxymethyl)-7,8-dihydropterin => 6-Hydroxymethyl-7,8-dihydropterin diphosphate. ATP + 6-(Hydroxymethyl)-7,8-dihydropterin <=> AMP + 6-Hydroxymethyl-7,8-dihydropterin diphosphate (R03503, EC 2.7.6.3). Catalysed by 2-amino-4-hydroxy-6-hydroxymethyldihydropteridine diphosphokinase: XAC0686 (PBPRA0437), STY0208 (PBPRA3174).
(9) From the product of step 7: 6-(Hydroxymethyl)-7,8-dihydropterin => Dihydropteroate. 6-(Hydroxymethyl)-7,8-dihydropterin + 4-Aminobenzoate <=> Dihydropteroate + H2O (R03066, EC 2.5.1.15). Catalysed by dihydropteroate synthase: T3212 (PBPRA0605).
(10) From the product of step 8: 6-Hydroxymethyl-7,8-dihydropterin diphosphate => Dihydropteroate. 6-Hydroxymethyl-7,8-dihydropterin diphosphate + 4-Aminobenzoate <=> Diphosphate + Dihydropteroate (R03067, EC 2.5.1.15). Catalysed by dihydropteroate synthase: T3212.
(11) Dihydropteroate => Dihydrofolate. ATP + Dihydropteroate + L-Glutamate <=> ADP + Orthophosphate + Dihydrofolate (R02237, EC 6.3.2.12, 6.3.2.17). Catalysed by dihydrofolate synthase / folylpolyglutamate synthase: YPO2769 (PBPRA2651).
(12) Dihydrofolate <=> Tetrahydrofolate. Tetrahydrofolate + NAD+ <=> Dihydrofolate + NADH + H+ (R00936, EC 1.5.1.3). Catalysed by dihydrofolate reductase: STM0087 (PBPRA0399). Alternatively: Tetrahydrofolate + NADP+ <=> Dihydrofolate + NADPH + H+ (R00939, EC 1.5.1.3). Catalysed by dihydrofolate reductase: STM0087.

[Pyridoxal phosphate biosynthesis, erythrose-4P => pyridoxal-P (module M00124, complete in this genome)]
(1) D-Erythrose 4-phosphate <=> 4-Phospho-D-erythronate. D-Erythrose 4-phosphate + NAD+ + H2O <=> 4-Phospho-D-erythronate + NADH + H+ (R01825, EC 1.2.1.72). Catalysed by D-erythrose 4-phosphate dehydrogenase: STY3228 (PBPRA3132).
(2) 4-Phospho-D-erythronate <=> 2-Oxo-3-hydroxy-4-phosphobutanoate. 4-Phospho-D-erythronate + NAD+ <=> 2-Oxo-3-hydroxy-4-phosphobutanoate + NADH + H+ (R04210, EC 1.1.1.290). Catalysed by erythronate-4-phosphate dehydrogenase: PLU3175 (PBPRA2656).
(3) 2-Oxo-3-hydroxy-4-phosphobutanoate <=> O-Phospho-4-hydroxy-L-threonine. O-Phospho-4-hydroxy-L-threonine + 2-Oxoglutarate <=> 2-Oxo-3-hydroxy-4-phosphobutanoate + L-Glutamate (R05085, EC 2.6.1.52). Catalysed by phosphoserine aminotransferase: PBPRA2455.
(4) O-Phospho-4-hydroxy-L-threonine => 2-Amino-3-oxo-4-phosphonooxybutyrate. O-Phospho-4-hydroxy-L-threonine + NAD+ <=> 2-Amino-3-oxo-4-phosphonooxybutyrate + NADH + H+ (R05681, EC 1.1.1.262). Catalysed by 4-hydroxythreonine-4-phosphate dehydrogenase: VV0479 (PBPRA0403).
(5) 2-Amino-3-oxo-4-phosphonooxybutyrate => 3-Amino-2-oxopropyl phosphate. 2-Amino-3-oxo-4-phosphonooxybutyrate <=> 3-Amino-2-oxopropyl phosphate + CO2 (R07406, EC 1.1.1.262). Catalysed by 4-hydroxythreonine-4-phosphate dehydrogenase: VV0479.
(6) 3-Amino-2-oxopropyl phosphate => Pyridoxine phosphate. 3-Amino-2-oxopropyl phosphate + 1-Deoxy-D-xylulose 5-phosphate <=> Pyridoxine phosphate + Orthophosphate + 2 H2O (R05838, EC 2.6.99.2). Catalysed by pyridoxine 5-phosphate synthase: S2799 (PBPRA3086).
(7) Pyridoxine phosphate => Pyridoxal phosphate. Pyridoxine phosphate + Oxygen <=> Hydrogen peroxide + Pyridoxal phosphate (R00278, EC 1.4.3.5). Catalysed by pyridoxamine 5'-phosphate oxidase: PDXH (PBPRB2015).

[De novo pyrimidine biosynthesis, glutamine (+ PRPP) => UMP (module M00051, complete in this genome)]
(1) L-Glutamine => Carbamoyl phosphate. 2 ATP + L-Glutamine + HCO3- + H2O <=> 2 ADP + Orthophosphate + L-Glutamate + Carbamoyl phosphate (R00575, EC 6.3.5.5). Catalysed by carbamoyl-phosphate synthase large subunit: CARB (PBPRA0597); carbamoyl-phosphate synthase small subunit: SF0029 (PBPRA0596).
(2) Carbamoyl phosphate => N-Carbamoyl-L-aspartate. Carbamoyl phosphate + L-Aspartate <=> Orthophosphate + N-Carbamoyl-L-aspartate (R01397, EC 2.1.3.2). Catalysed by aspartate carbamoyltransferase catalytic subunit: PYRB (PBPRA0474); aspartate carbamoyltransferase regulatory subunit: PYRI (PBPRA0473).
(3) N-Carbamoyl-L-aspartate => (S)-Dihydroorotate. (S)-Dihydroorotate + H2O <=> N-Carbamoyl-L-aspartate (R01993, EC 3.5.2.3). Catalysed by dihydroorotase: CV4330 (PBPRA2405).
(4) (S)-Dihydroorotate => Orotate. (S)-Dihydroorotate + Quinone <=> Orotate + Hydroquinone (R01868, EC 1.3.5.2). Catalysed by dihydroorotate dehydrogenase: S1011 (PBPRA1767).
(5) Orotate + 5-Phospho-alpha-D-ribose 1-diphosphate => Orotidine 5'-phosphate. Orotidine 5'-phosphate + Diphosphate <=> Orotate + 5-Phospho-alpha-D-ribose 1-diphosphate (R01870, EC 2.4.2.10). Catalysed by orotate phosphoribosyltransferase: S4087 (PBPRA0199).
(6) Orotidine 5'-phosphate => UMP. Orotidine 5'-phosphate <=> UMP + CO2 (R00965, EC 4.1.1.23). Catalysed by orotidine-5'-phosphate decarboxylase: PBPRA2446.

[Pyrimidine ribonucleotide biosynthesis, UMP => UDP/UTP,CDP/CTP (module M00052, complete in this genome)]
(1) UMP <=> UDP. ATP + UMP <=> ADP + UDP (R00158, EC 2.7.4.22). Catalysed by uridylate kinase: SO1631 (PBPRA2966).
(2) UDP <=> UTP. ATP + UDP <=> ADP + UTP (R00156, EC 2.7.4.6). Catalysed by nucleoside-diphosphate kinase: PLU1372 (PBPRA0759).
(3) UTP => CTP. ATP + UTP + Ammonia <=> ADP + Orthophosphate + CTP (R00571, EC 6.3.4.2). Catalysed by CTP synthase: SO3441 (PBPRA3080). Alternatively: ATP + UTP + L-Glutamine + H2O <=> ADP + Orthophosphate + CTP + L-Glutamate (R00573, EC 6.3.4.2). Catalysed by CTP synthase: SO3441.
(4) CTP <=> CDP. ATP + CDP <=> ADP + CTP (R00570, EC 2.7.4.6). Catalysed by nucleoside-diphosphate kinase: PLU1372.

[NAD biosynthesis, aspartate => quinolinate => NAD (module M00115, complete in this genome)]
(1) L-Aspartate => Iminoaspartate. L-Aspartate + Oxygen <=> Iminoaspartate + Hydrogen peroxide (R00481, EC 1.4.3.16). Catalysed by L-aspartate oxidase: NADB (PBPRA3097).
